Pseudomonas_fluorescens_SBW25_SEED_model (auz107/DS_Lab): Purine metabolism
Organism: Pseudomonas fluorescens
65 reactions and 53 genes.
The model file names no subsystems; reactions are grouped by the subsystem or pathway that their identifiers have in BiGG, VMH, KEGG or MetaCyc, so a group may be only a fragment of its pathway.

1. ATP:sulfate adenylyltransferase, EC 2.7.7.4
   H+ + ATP + Sulfate <=> APS + PPi  (cytosol_0)
   Genes: kb|g.392.peg.6153 or kb|g.392.peg.6008

2. ATP:adenylylsulfate 3'-phosphotransferase, EC 2.7.1.25
   ATP + APS <=> 3-phosphoadenylylsulfate + ADP  (cytosol_0)
   Genes: kb|g.392.peg.1494 or kb|g.392.peg.6008

3. ATP:GTP 3'-pyrophosphotransferase, EC 2.7.6.5
   ATP + GTP <=> AMP + Guanosine 5'-triphosphate,3'-diphosphate  (cytosol_0)
   Genes: kb|g.392.peg.5316 or kb|g.392.peg.4266 or kb|g.392.peg.704

4. Guanosine-3',5'-bis(diphosphate) 3'-pyrophosphohydrolase, EC 3.1.7.2
   Guanosine 3',5'-bis(diphosphate) + H2O => PPi + GDP  (cytosol_0)
   Genes: kb|g.392.peg.5316

5. Ribonucleotide reductase: ADP, EC 1.17.4.1
   trdrd + ADP => trdox + H2O + dADP  (cytosol_0)
   Genes: (kb|g.392.peg.2019 or kb|g.392.peg.4988) or kb|g.392.peg.4547

6. ATP:nucleoside-diphosphate phosphatransferase, EC 2.7.4.6
   ATP + dADP <=> dATP + ADP  (cytosol_0)
   Genes: kb|g.392.peg.4505

7. ATP:AMP phosphotransferase, EC 2.7.4.3
   dAMP + ATP <=> dADP + ADP  (cytosol_0)
   Genes: kb|g.392.peg.850

8. Allantoate amidinohydrolase, EC 3.5.3.4
   H2O + Allantoate <=> Urea + Ureidoglycolate  (cytosol_0)
   Genes: kb|g.392.peg.3755

9. Urea amidohydrolase, EC 3.5.1.5
   2 H+ + Urea + H2O => 2 NH3 + CO2  (cytosol_0)
   Genes: (kb|g.392.peg.6124 and kb|g.392.peg.6135 and kb|g.392.peg.6105 and kb|g.392.peg.6107) or (kb|g.392.peg.6058 and kb|g.392.peg.6020 and kb|g.392.peg.6023)

10. Ureidoglycolate amidohydrolase (decarboxylating), EC 3.5.3.19
   2 H+ + H2O + Ureidoglycolate => 2 NH3 + Glyoxalate + CO2  (cytosol_0)
   Genes: kb|g.392.peg.3139

11. 2'-Deoxyadenosine 5'-monophosphate phosphohydrolase, EC 3.1.3.5
   dAMP + H2O => Deoxyadenosine + H+ + Phosphate  (cytosol_0)
   Genes: kb|g.392.peg.1185

12. Deoxyadenosine aminohydrolase, EC 3.5.4.4
   Deoxyadenosine + H+ + H2O => NH3 + Deoxyinosine  (cytosol_0)
   Genes: kb|g.392.peg.6002

13. Deoxyinosine:orthophosphate ribosyltransferase, EC 2.4.2.4
   H+ + Deoxyinosine + Phosphate <=> HYXN + deoxyribose-1-phosphate  (cytosol_0)
   Genes: kb|g.392.peg.5455

14. IMP:pyrophosphate phosphoribosyltransferase, EC 2.4.2.8
   HYXN + PRPP => IMP + PPi  (cytosol_0)
   Genes: kb|g.392.peg.930

15. IMP 1,2-hydrolase (decyclizing), EC 3.5.4.10
   IMP + H2O <=> FAICAR  (cytosol_0)
   Genes: kb|g.392.peg.6150 and kb|g.392.peg.6150

16. 10-Formyltetrahydrofolate:5'-phosphoribosyl-5-amino-4-, EC 2.1.2.3
   10-Formyltetrahydrofolate + AICAR <=> Tetrahydrofolate + FAICAR  (cytosol_0)
   Genes: kb|g.392.peg.6150 and kb|g.392.peg.6150

17. 10-Formyltetrahydrofolate:5'-phosphoribosylglycinamide, EC 2.1.2.2
   10-Formyltetrahydrofolate + GAR <=> H+ + Tetrahydrofolate + N-Formyl-GAR  (cytosol_0)
   Genes: kb|g.392.peg.4847

18. 5'-Phosphoribosylformylglycinamide:L-glutamine amido-ligase, EC 6.3.5.3
   ATP + H2O + L-Glutamine + N-Formyl-GAR => H+ + 5'-Phosphoribosylformylglycinamidine + Phosphate + L-Glutamate + ADP  (cytosol_0)
   Genes: unknown gene and kb|g.392.peg.4730 and kb|g.392.peg.4730

19. 2-(Formamido)-N1-(5-phosphoribosyl)acetamidine cyclo-ligase, EC 6.3.3.1
   ATP + 5'-Phosphoribosylformylglycinamidine <=> H+ + Phosphate + ADP + AIR  (cytosol_0)
   Genes: kb|g.392.peg.4967

20. IMP:NAD+ oxidoreductase, EC 1.1.1.205
   IMP + H2O + NAD <=> H+ + XMP + NADH  (cytosol_0)
   Genes: kb|g.392.peg.1947 or kb|g.392.peg.4857

21. Xanthosine 5'-phosphate phosphohydrolase, EC 3.1.3.5
   H2O + XMP => H+ + Xanthosine + Phosphate  (cytosol_0)
   Genes: kb|g.392.peg.1185

22. Xanthosine:orthophosphate ribosyltransferase, EC 2.4.2.1
   H+ + Xanthosine + Phosphate <=> Ribose 1-phosphate + XAN  (cytosol_0)
   Genes: kb|g.392.peg.5455

23. xanthine:NAD+ oxidoreductase, EC 1.1.1.204
   XAN + H2O + NAD => H+ + Urate + NADH  (cytosol_0)
   Genes: (kb|g.392.peg.4922 and kb|g.392.peg.4639 and kb|g.392.peg.4922) or kb|g.392.peg.4482

24. Xanthine:NAD+ oxidoreductase, EC 1.1.1.204
   HYXN + H2O + NAD <=> H+ + XAN + NADH  (cytosol_0)
   Genes: kb|g.392.peg.4922 or kb|g.392.peg.4639 or kb|g.392.peg.4482 or kb|g.392.peg.4922

25. Guanine aminohydrolase, EC 3.5.4.3
   Guanine + H+ + H2O <=> XAN + NH3  (cytosol_0)
   Genes: kb|g.392.peg.4120

26. Xanthosine ribohydrolase, EC 3.2.2.8
   H2O + Xanthosine <=> D-Ribose + XAN  (cytosol_0)
   Genes: kb|g.392.peg.3744

27. Adenosine ribohydrolase, EC 3.2.2.8
   H2O + Adenosine <=> D-Ribose + Adenine  (cytosol_0)
   Genes: kb|g.392.peg.3744

28. Inosine ribohydrolase, EC 3.2.2.8
   Inosine + H2O <=> HYXN + D-Ribose  (cytosol_0)
   Genes: kb|g.392.peg.3744

29. Guanosine ribohydrolase, EC 3.2.2.8
   H2O + Guanosine <=> Guanine + D-Ribose  (cytosol_0)
   Genes: kb|g.392.peg.3744

30. Deoxyguanosine:orthophosphate ribosyltransferase, EC 2.4.2.4
   H+ + Phosphate + Deoxyguanosine <=> Guanine + deoxyribose-1-phosphate  (cytosol_0)
   Genes: kb|g.392.peg.5455

31. GMP:pyrophosphate phosphoribosyltransferase, EC 2.4.2.7
   Guanine + PRPP => GMP + PPi  (cytosol_0)
   Genes: kb|g.392.peg.930

32. ATP:(d)GMP phosphotransferase, EC 2.7.4.8
   ATP + GMP <=> ADP + GDP  (cytosol_0)
   Genes: kb|g.392.peg.5698 or kb|g.392.peg.1307

33. Guanosine 5'-monophosphate phosphohydrolase, EC 3.1.3.5
   GMP + H2O => H+ + Phosphate + Guanosine  (cytosol_0)
   Genes: kb|g.392.peg.1185

34. guanosine:orthophosphate ribosyltransferase, EC 2.4.2.15
   H+ + Phosphate + Guanosine <=> Ribose 1-phosphate + Guanine  (cytosol_0)
   Genes: kb|g.392.peg.5455

35. Adenosine:orthophosphate ribosyltransferase, EC 2.4.2.1
   H+ + Adenosine + Phosphate <=> Ribose 1-phosphate + Adenine  (cytosol_0)
   Genes: kb|g.392.peg.5455

36. AMP phosphoribohydrolase, EC 3.2.2.4
   AMP + H2O <=> Adenine + ribose-5-phosphate  (cytosol_0)
   Genes: kb|g.392.peg.5624

37. AMP:pyrophosphate phosphoribosyltransferase, EC 2.4.2.7
   Adenine + PRPP => AMP + PPi  (cytosol_0)
   Genes: kb|g.392.peg.4043

38. Deoxyadenosine:orthophosphate ribosyltransferase, EC 2.4.2.4
   Deoxyadenosine + H+ + Phosphate <=> Adenine + deoxyribose-1-phosphate  (cytosol_0)
   Genes: kb|g.392.peg.5455

39. inosine:orthophosphate ribosyltransferase, EC 2.4.2.15
   Inosine + H+ + Phosphate <=> Ribose 1-phosphate + HYXN  (cytosol_0)
   Genes: kb|g.392.peg.5455

40. XMP:pyrophosphate phosphoribosyltransferase, EC 2.4.2.22
   XAN + PRPP => XMP + PPi  (cytosol_0)
   Genes: kb|g.392.peg.930 or kb|g.392.peg.5909

41. IMP:L-aspartate ligase (GDP-forming), EC 6.3.4.4
   IMP + L-Aspartate + GTP => 2 H+ + Phosphate + Adenylosuccinate + GDP  (cytosol_0)
   Genes: kb|g.392.peg.5435

42. N6-(1,2-Dicarboxyethyl)AMP AMP-lyase, EC 4.3.2.2
   Adenylosuccinate <=> AMP + Fumarate  (cytosol_0)
   Genes: kb|g.392.peg.3073

43. 1-(5'-Phosphoribosyl)-5-amino-4-(N-succinocarboxamide)-imidazole, EC 4.3.2.2
   SAICAR <=> AICAR + Fumarate  (cytosol_0)
   Genes: kb|g.392.peg.3073

44. Inosine 5'-monophosphate phosphohydrolase, EC 3.1.3.5
   IMP + H2O => Inosine + H+ + Phosphate  (cytosol_0)
   Genes: kb|g.392.peg.1185

45. 1-(5-Phosphoribosyl)-5-amino-4-carboxyimidazole:L-aspartate ligase, EC 6.3.2.6
   5'-Phosphoribosyl-4-carboxy-5-aminoimidazole + ATP + L-Aspartate => 2 H+ + Phosphate + ADP + SAICAR  (cytosol_0)
   Genes: kb|g.392.peg.546

46. P1,P4-Bis(5'-nucleosyl)-tetraphosphate nucleotidebisphosphohydrolase, EC 3.6.1.41
   H2O + AppppA => 2 ADP  (cytosol_0)
   Genes: kb|g.392.peg.5897

47. ADPribose ribophosphohydrolase, EC 3.6.1.13
   H2O + ADPribose => AMP + ribose-5-phosphate  (cytosol_0)
   Genes: kb|g.392.peg.5383

48. ATP:nucleoside-diphosphate phosphatransferase, EC 2.7.4.6
   ATP + IDP <=> ITP + ADP  (cytosol_0)
   Genes: kb|g.392.peg.4505

49. 5-Phosphoribosylamine:pyrophosphate phosphoribosyltransferase, EC 2.4.2.14
   H2O + L-Glutamine + PRPP => 5-Phosphoribosylamine + PPi + L-Glutamate  (cytosol_0)
   Genes: kb|g.392.peg.3379

50. 5-Phospho-D-ribosylamine:glycine ligase (ADP-forming), EC 6.3.4.13
   ATP + 5-Phosphoribosylamine + Glycine => H+ + GAR + Phosphate + ADP  (cytosol_0)
   Genes: kb|g.392.peg.6118

51. ATP:AMP phosphotransferase, EC 2.7.4.3
   AMP + ATP <=> 2 ADP  (cytosol_0)
   Genes: kb|g.392.peg.850

52. 1-(5-Phospho-D-ribosyl)-5-amino-4-imidazolecarboxylate carboxy-lyase, EC 4.1.1.21
   5'-Phosphoribosyl-4-carboxy-5-aminoimidazole + H+ => CO2 + AIR  (cytosol_0)
   Genes: kb|g.392.peg.5513 or kb|g.392.peg.5322

53. Ribonucleotide reductase: GDP, EC 1.17.4.1
   trdrd + GDP => trdox + H2O + dGDP  (cytosol_0)
   Genes: (kb|g.392.peg.2019 or kb|g.392.peg.4988) or kb|g.392.peg.4547

54. ATP:(d)GMP phosphotransferase, EC 2.7.4.8
   dGMP + ATP <=> dGDP + ADP  (cytosol_0)
   Genes: kb|g.392.peg.5698 or kb|g.392.peg.1307

55. ATP:nucleoside-diphosphate phosphatransferase, EC 2.7.4.6
   ATP + dGDP <=> dGTP + ADP  (cytosol_0)
   Genes: kb|g.392.peg.4505

56. dGTP triphosphohydrolase, EC 3.1.5.1
   dGTP + H2O <=> H+ + Deoxyguanosine + Triphosphate  (cytosol_0)
   Genes: kb|g.392.peg.1181

57. ATP pyrophosphate-lyase (cyclizing), EC 4.6.1.1
   ATP => cAMP + PPi  (cytosol_0)
   Genes: kb|g.392.peg.5703 or kb|g.392.peg.5211

58. 2'-Deoxyguanosine 5'-monophosphate phosphohydrolase, EC 3.1.3.5
   dGMP + H2O => H+ + Phosphate + Deoxyguanosine  (cytosol_0)
   Genes: kb|g.392.peg.1185

59. Adenosine 5'-monophosphate phosphohydrolase, EC 3.1.3.5
   AMP + H2O => H+ + Adenosine + Phosphate  (cytosol_0)
   Genes: kb|g.392.peg.1185

60. Adenosine aminohydrolase, EC 3.5.4.4
   H+ + H2O + Adenosine => Inosine + NH3  (cytosol_0)
   Genes: kb|g.392.peg.6002

61. ATP:nucleoside-diphosphate phosphatransferase, EC 2.7.4.6
   ATP + GDP <=> GTP + ADP  (cytosol_0)
   Genes: kb|g.392.peg.4505

62. ATP:carbamate phosphotransferase, EC 2.7.2.2
   ATP + NH3 + CO2 <=> H+ + Carbamoylphosphate + ADP  (cytosol_0)
   Genes: kb|g.392.peg.4962

63. ATP phosphohydrolase (protein-secreting), EC 3.6.3.50
   ATP + H2O => H+ + Phosphate + ADP  (cytosol_0)
   Genes: unknown gene

64. rxn04457
   H+ + 5-Hydroxy-2-oxo-4-ureido-2,5-dihydro-1H-imidazole-5-carboxylate => CO2 + (R)-Allantoin  (cytosol_0)
   Genes: unknown gene

65. rxn04456, EC 4.1.1.-
   H+ + 5-Hydroxy-2-oxo-4-ureido-2,5-dihydro-1H-imidazole-5-carboxylate => Allantoin + CO2  (cytosol_0)
   Genes: unknown gene